One subsystem of Sbicolor_v3.1.1_model (samseaver/Biochem_Informed_Mechanistic_Gradient_Opt), a genome-scale metabolic model of an organism or community that the file does not name: 9 reactions and 8 genes.
The model file names no subsystems; reactions are grouped by the subsystem or pathway that their identifiers have in BiGG, VMH, KEGG or MetaCyc, so a group may be only a fragment of its pathway.

1. meso-2,6-Diaminoheptanedioate carboxy-lyase, EC 4.1.1.20
   H+ + meso-2,6-Diaminopimelate → CO2 + L-Lysine  (stroma)
   Genes: Sobic.008G038600

2. LL-2,6-Diaminoheptanedioate 2-epimerase, EC 5.1.1.7
   LL-2,6-Diaminopimelate → meso-2,6-Diaminopimelate  (stroma)
   Genes: Sobic.008G133500 or Sobic.008G133600

3. LL-2,6-Diaminoheptanedioate 2-epimerase, EC 5.1.1.7
   meso-2,6-Diaminopimelate → LL-2,6-Diaminopimelate  (stroma)
   Genes: Sobic.008G133500 or Sobic.008G133600

4. LL-2,6-diaminoheptanedioate:2-oxoglutarate aminotransferase, EC 2.6.1.83
   2-Oxoglutarate + LL-2,6-Diaminopimelate → H2O + L-Glutamate + H+ + tetrahydrodipicolinate  (stroma)
   Genes: Sobic.001G471100 or Sobic.001G401700

5. LL-2,6-diaminoheptanedioate:2-oxoglutarate aminotransferase, EC 2.6.1.83
   H2O + L-Glutamate + H+ + tetrahydrodipicolinate → 2-Oxoglutarate + LL-2,6-Diaminopimelate  (stroma)
   Genes: Sobic.001G471100 or Sobic.001G401700

6. 2,3,4,5-Tetrahydrodipicolinate:NAD+ oxidoreductase, EC 1.3.1.26
   NAD + tetrahydrodipicolinate → NADH + H+ + Dihydrodipicolinate  (stroma)
   Genes: Sobic.001G438600 or Sobic.007G171200 or Sobic.001G531800

7. 2,3,4,5-Tetrahydrodipicolinate:NAD+ oxidoreductase, EC 1.3.1.26
   NADH + H+ + Dihydrodipicolinate → NAD + tetrahydrodipicolinate  (stroma)
   Genes: Sobic.001G438600 or Sobic.007G171200 or Sobic.001G531800

8. 2,3,4,5-Tetrahydrodipicolinate:NADP+ oxidoreductase, EC 1.3.1.26
   NADP + tetrahydrodipicolinate → NADPH + H+ + Dihydrodipicolinate  (stroma)
   Genes: Sobic.001G438600 or Sobic.007G171200 or Sobic.001G531800

9. 2,3,4,5-Tetrahydrodipicolinate:NADP+ oxidoreductase, EC 1.3.1.26
   NADPH + H+ + Dihydrodipicolinate → NADP + tetrahydrodipicolinate  (stroma)
   Genes: Sobic.001G438600 or Sobic.007G171200 or Sobic.001G531800

Genes: Sobic.008G038600, Sobic.008G133500, Sobic.008G133600, Sobic.001G438600, Sobic.007G171200, Sobic.001G531800, Sobic.001G471100, Sobic.001G401700

Subsystem: Lysine biosynthesis